Cofactor biosynthesis: Thiamine (B1) in an organism or community that the file does not name
Subsystem of NP_bin_45_pep (JianfengLiu1/Biohydrogen_GEMs_iMeta), a genome-scale metabolic model of an organism or community that the file does not name. It holds 7 reactions.
The model file names no subsystems; reactions are grouped by the subsystem or pathway that their identifiers have in BiGG, VMH, KEGG or MetaCyc, so a group may be only a fragment of its pathway.

1. Glycine oxidase (ThiO) (GLYCOX1)
   Glycine + O2 -> Iminoglycine + Hydrogen peroxide  (cytosol)

2. 1-deoxy-D-xylulose 5-phosphate:thiol sulfurtransferase (ThiG) (DXYTST)
   Thiamine biosynthesis intermediate 5 + 1-deoxy-D-xylulose 5-phosphate + Iminoglycine -> 2-[(2R,5Z)-2-Carboxy-4-methylthiazol-5(2H)-ylidene]ethyl phosphate + 2 H2O + H+ + Thiamine biosynthesis intermediate 1  (cytosol)

3. Thiazole tautomerase (TenI) (THZT)
   2-[(2R,5Z)-2-Carboxy-4-methylthiazol-5(2H)-ylidene]ethyl phosphate -> 4-Methyl-5-[2-(phosphonooxy)ethyl]-1,3-thiazole-2-carboxylate  (cytosol)

4. Thiamine-phosphate diphoshorylase (TMPPP_1)
   4-Methyl-5-[2-(phosphonooxy)ethyl]-1,3-thiazole-2-carboxylate + 2-Methyl-4-amino-5-hydroxymethylpyrimidine diphosphate + 2 H+ -> Thiamin monophosphate + CO2 + Diphosphate  (cytosol)

5. ThiS adenylyltransferase sulfur carrier protein (THISAT)
   Thiamine biosynthesis intermediate 1 + ATP + H+ -> Thiamine biosynthesis intermediate 4 + Diphosphate  (cytosol)

6. Thiamine biosynthesis step ThiI (THII)
   Thiamine biosynthesis intermediate 4 + IscS with bound sulfur + Nicotinamide adenine dinucleotide phosphate - reduced -> AMP + Thiamine biosynthesis intermediate 2 + Nicotinamide adenine dinucleotide phosphate + Thiamine biosynthesis intermediate 5  (cytosol)

7. Cysteine desulfurase (CYSDES)
   Thiamine biosynthesis intermediate 2 + L-Cysteine -> IscS with bound sulfur + L-Alanine + H+  (cytosol)